# Cardiolipin Biosynthesis CL(16:0/i-18:0/18:2(9Z,11Z)/20:0) (SMP0283236)

Organism: Mus musculus
Category: Metabolite Pathway / Metabolic

## Summary
Cardiolipin (CL) is an important component of the inner mitochondrial membrane where it constitutes about 20% of the total lipid composition. It is essential for the optimal function of numerous enzymes that are involved in mitochondrial energy metabolism (Wikipedia). Cardiolipin biosynthesis occurs mainly in the mitochondria, but there also exists an alternative synthesis route for CDP-diacylglycerol that takes place in the endoplasmic reticulum. This second route may supplement this pathway. All membrane-localized enzymes are coloured dark green in the image. First, dihydroxyacetone phosphate (or glycerone phosphate) from glycolysis is used by the cytosolic enzyme glycerol-3-phosphate dehydrogenase [NAD(+)] to synthesize sn-glycerol 3-phosphate. Second, the mitochondrial outer membrane enzyme glycerol-3-phosphate acyltransferase esterifies an acyl-group to the sn-1 position of sn-glycerol 3-phosphate to form 1-acyl-sn-glycerol 3-phosphate (lysophosphatidic acid or LPA). Third, the enzyme 1-acyl-sn-glycerol-3-phosphate acyltransferase converts LPA into phosphatidic acid (PA or 1,2-diacyl-sn-glycerol 3-phosphate) by esterifying an acyl-group to the sn-2 position of the glycerol backbone. PA is then transferred to the inner mitochondrial membrane to continue cardiolipin synthesis. Fourth, magnesium-dependent phosphatidate cytidylyltransferase catalyzes the conversion of PA into CDP-diacylglycerol. Fifth, CDP-diacylglycerol--glycerol-3-phosphate 3-phosphatidyltransferase synthesizes phosphatidylglycerophosphate (PGP). Sixth, phosphatidylglycerophosphatase and protein-tyrosine phosphatase dephosphorylates PGP to form phosphatidylglycerol (PG). Last, cardiolipin synthase catalyzes the synthesis of cardiolipin by transferring a phosphatidyl group from a second CDP-diacylglycerol to PG. It requires a divalent metal cation cofactor.

## References
PMID 3027100, PMID 3755721, PMID 3015943, PMID 1721057, PMID 16682971, PMID 16141072